One subsystem of EMBL GEMs Streptococcus agalactiae 2603V R, a genome-scale metabolic model of Streptococcus agalactiae 2603V R: 5 reactions and 1 gene.
The model file names no subsystems; reactions are grouped by the subsystem or pathway that their identifiers have in BiGG, VMH, KEGG or MetaCyc, so a group may be only a fragment of its pathway.

1. Acetolactate synthase, EC 2.2.1.6
   H+ + 2 Pyruvate => (S)-2-Acetolactate + CO2  (cytosol)

2. Isoleucine transaminase, EC 2.6.1.42
   2-Oxoglutarate + L-Isoleucine <=> (S)-3-Methyl-2-oxopentanoate + L-Glutamate  (cytosol)
   Genes: NP_688161.1

3. Leucine transaminase, EC 2.6.1.67
   2-Oxoglutarate + L-Leucine <=> 4-Methyl-2-oxopentanoate + L-Glutamate  (cytosol)
   Genes: NP_688161.1

4. L leucine dehydrogenase, EC 1.4.1.9
   H2O + L-Leucine + NAD+ <=> 4-Methyl-2-oxopentanoate + H+ + NADH + Ammonium  (cytosol)

5. Valine transaminase, EC 2.6.1.6
   2-Oxoglutarate + L-Valine <=> 3-Methyl-2-oxobutanoate + L-Glutamate  (cytosol)
   Genes: NP_688161.1

Subsystem: Valine, leucine, and isoleucine metabolism